O-glycan degradation in Salmonella enterica subsp enterica serovar Enteritidis str 648901 39 2
Subsystem of AGORA2 Salmonella enterica subsp enterica serovar Enteritidis str 648901 39 2, a genome-scale metabolic model of Salmonella enterica subsp enterica serovar Enteritidis str 648901 39 2, version 2.01. It holds 5 reactions and 4 genes.

1. GD1b synthase
   CMP-N-acetyl-beta-neuraminate(2-) + ganglioside GM1 ⇌ CMP + GD1b + H+  (cytosol)
   Genes: WP_000348077.1 or SEEE1616_RS32120

2. GD2 synthase
   N-Acetyl-D-galactosaminyl-1,4-beta-N-acetylneuraminyl-2,3-alpha-D- galactosyl-1,4-beta-D-glucosylceramide + CMP-N-acetyl-beta-neuraminate(2-) ⇌ CMP + GD2 + H+  (cytosol)
   Genes: WP_000348077.1 or SEEE1616_RS32120

3. GQ1 synthase
   CMP-N-acetyl-beta-neuraminate(2-) + GT1a ⇌ CMP + GQ1 + H+  (cytosol)
   Genes: WP_000348077.1 or SEEE1616_RS32120

4. GT1b synthase
   CMP-N-acetyl-beta-neuraminate(2-) + N-acetylneuraminosyl-D-galactosyl-N-acetyl-D-galactosaminyl-(N-acetylneuraminosyl)-D-galactosyl-D-glucosylceramide dianion ⇌ CMP + GT1b + H+  (cytosol)
   Genes: SEEE1616_RS32120 or WP_000348077.1

5. Sialidase, Cytosol (Neu2)
   GT1b + H2O → N-acetylneuraminate + GD1b  (cytosol)
   Genes: WP_001724762.1 or SEEE1616_RS30045

Genes: WP_000348077.1, SEEE1616_RS32120, WP_001724762.1, SEEE1616_RS30045